One subsystem of gapfilled_cpd00201_c0 (C-CoMP-STC/GEM-mit1002), a genome-scale metabolic model of an organism or community that the file does not name: 18 reactions and 14 genes.
The model file names no subsystems; reactions are grouped by the subsystem or pathway that their identifiers have in BiGG, VMH, KEGG or MetaCyc, so a group may be only a fragment of its pathway.

reaction | equation | compartment | EC | gene rule | PMID
5-Amino-2-oxopentanoate:2-oxoglutarate aminotransferase | 2-Oxoglutarate + L-histidinol-phosphate ⇌ L-Glutamate + imidazole acetol-phosphate | cytosol | 2.6.1.9 | 2548 | -
N-Formimino-L-glutamate formiminohydrolase | L-Glutamate + Formamide → H2O + N-Formimino-L-glutamate | cytosol | 3.5.3.8 | 878 | -
N-Formimino-L-glutamate iminohydrolase | H2O + N-Formimino-L-glutamate ⇌ NH3 + N-Formyl-L-glutamate | cytosol | 3.5.3.13 | - | -
N-Formyl-L-glutamate amidohydrolase | H2O + N-Formyl-L-glutamate ⇌ L-Glutamate + Formate | cytosol | 3.5.1.68 | - | -
5-Formiminotetrahydrofolate:L-glutamate N-formiminotransferase | L-Glutamate + 5-Formiminotetrahydrofolate ⇌ Tetrahydrofolate + N-Formimino-L-glutamate | cytosol | 2.1.2.5 | - | -
1-(5-phospho-D-ribosyl)-ATP:diphosphate phospho-alpha-D-ribosyl-transferase | ATP + PRPP → PPi + H+ + Phosphoribosyl-ATP | cytosol | 2.4.2.17 | 2546 | -
Phosphoribosyl-ATP pyrophosphohydrolase | H2O + Phosphoribosyl-ATP → PPi + 2 H+ + Phosphoribosyl-AMP | cytosol | 3.6.1.31 | 2553 | -
1-(5-phospho-D-ribosyl)-AMP 1,6-hydrolase | H2O + Phosphoribosyl-AMP ⇌ phosphoribosylformiminoaicar-phosphate | cytosol | 3.5.4.19 | 2553 | -
N-(5'-Phospho-D-ribosylformimino)-5-amino-1- (5''-phospho-D-ribosyl)-4-imidazolecarboxamide ketol-isomerase | H+ + phosphoribosylformiminoaicar-phosphate ⇌ phosphoribulosylformimino-AICAR-phosphate | cytosol | 5.3.1.16 | 2551 | -
Imidazole-glycerol-3-phosphate synthase | L-Glutamine + phosphoribulosylformimino-AICAR-phosphate → L-Glutamate + 2 H+ + D-erythro-imidazol-glycerol-phosphate + AICAR | cytosol | 2.4.2.-, 4.1.3.-, 4.3.2.10 | 2550 or 2552 | -
D-erythro-1-(Imidazol-4-yl)glycerol 3-phosphate hydro-lyase | D-erythro-imidazol-glycerol-phosphate → H2O + imidazole acetol-phosphate | cytosol | 4.2.1.19 | 2549 | -
L-Histidinol-phosphate phosphohydrolase | H2O + L-histidinol-phosphate → Phosphate + L-Histidinol | cytosol | 3.1.3.15 | 2549 | -
L-Histidinol:NAD+ oxidoreductase | NAD + L-Histidinol ⇌ NADH + H+ + L-Histidinal | cytosol | 1.1.1.23 | 2547 | -
L-Histidinal:NAD+ oxidoreductase | H2O + NAD + L-Histidinal → NADH + 2 H+ + L-Histidine | cytosol | 1.1.1.23 | 2547 | -
L-histidine ammonia-lyase (urocanate-forming) | L-Histidine → NH3 + Urocanate | cytosol | 4.3.1.3 | 882 | -
4,5-Dihydro-4-oxo-5-imidazolepropanoate hydro-lyase | H+ + 4-Imidazolone-5-propanoate ⇌ H2O + Urocanate | cytosol | 4.2.1.49 | 881 | -
4-imidazolone-5-propanoate amidohydrolase | H2O + H+ + 4-Imidazolone-5-propanoate → N-Formimino-L-glutamate | cytosol | 3.5.2.7 | 879 | -
Imidazole acetaldehyde:NAD+ oxidoreductase | H2O + NAD + Imidazole acetaldehyde → NADH + 2 H+ + 4-Imidazoleacetate | cytosol | 1.2.1.3 | 517 or 3212 | -

Genes: 2548, 882, 2546, 2549, 2547, 2553, 2551, 879, 2550, 2552, 517, 3212, 878, 881

Subsystem: Histidine metabolism